Glycerophospholipid metabolism in Veillonella sp.
Subsystem of Veillonella sp. 3_1_44 (cgj-tang/MAMBO_MCMC_run), a genome-scale metabolic model of Veillonella sp.. It holds 81 reactions and 8 genes.
The model file names no subsystems; reactions are grouped by the subsystem or pathway that their identifiers have in BiGG, VMH, KEGG or MetaCyc, so a group may be only a fragment of its pathway.

- 14-methyl-hexa-decanoyl-ACP + CoA ⇌ acyl carrier protein + fa12coa,Anteiso-C17:0 CoA Anteisoheptadecanoyl-CoA in the cytosol. 14-methyl-hexa-decanoyl-ACP[acyl-carrier-protein] transferase (EC 2.3.1.180), encoded by 0000000.0.peg.98.
- 2-methylbutanoyl-CoA(4-) + acyl carrier protein ⇌ 2-methylbutanoyl-ACP,2-methylbutyryl-ACP + CoA in the cytosol. 2-methylbutanoyl-CoA[acyl-carrier-protein] transferase (EC 2.3.1.180), encoded by 0000000.0.peg.98.
- 12-methyl-tetra-decanoyl-ACP + CoA ⇌ acyl carrier protein + fa4coa,Anteiso-C15:0 CoA Anteisopentadecanoyl-CoA in the cytosol. 12-methyl-tetra-decanoyl-ACP[acyl-carrier-protein] transferase (EC 2.3.1.180), encoded by 0000000.0.peg.98.
- acyl carrier protein + isobutyryl-CoA(4-) ⇌ 2-methylpropionyl-ACP,isobutyryl-ACP + CoA in the cytosol. 2-methylpropionyl-CoA[acyl-carrier-protein] transferase (EC 2.3.1.180), encoded by 0000000.0.peg.98.
- 14-methyl-pentadecanoyl-ACP + CoA ⇌ acyl carrier protein + fa6coa,Iso-C16:0 CoA Isohexadecanoyl-CoA in the cytosol. 14-methyl-pentadecanoyl-ACP[acyl-carrier-protein] transferase (EC 2.3.1.180), encoded by 0000000.0.peg.98.
- 15-methyl-hexa-decanoyl-ACP + CoA ⇌ acyl carrier protein + fa11coa, Iso-C17:0 CoA Isoheptadecanoyl-CoA in the cytosol. 15-methyl-hexa-decanoyl-ACP[acyl-carrier-protein] transferase (EC 2.3.1.180), encoded by 0000000.0.peg.98.
- 13-methyl-tetra-decanoyl-ACP + CoA ⇌ acyl carrier protein + fa3coa,Iso-C15:0 CoA Isopentadecanoyl-CoA in the cytosol. 13-methyl-tetra-decanoyl-ACP[acyl-carrier-protein] transferase (EC 2.3.1.180), encoded by 0000000.0.peg.98.
- 12-methyl-tridecanoyl-ACP + CoA ⇌ acyl carrier protein + fa1coa,Iso-C14:0 CoA Isotetradecanoyl-CoA in the cytosol. 12-methyl-tridecanoyl-ACP[acyl-carrier-protein] transferase (EC 2.3.1.180), encoded by 0000000.0.peg.98.
- acyl carrier protein + Isovaleryl-CoA ⇌ 3-methylbutanoyl-ACP,isovaleryl-ACP + CoA in the cytosol. 3-methylbutanoyl-CoA[acyl-carrier-protein] transferase (EC 2.3.1.180), encoded by 0000000.0.peg.98.
- CoA + Palmitoyl-ACP (n-C16:0ACP) ⇌ acyl carrier protein + Palmitoyl-CoA (n-C16:0CoA) in the cytosol. hexadecanoyl-ACP[acyl-carrier-protein] transferase (EC 2.3.1.180), encoded by 0000000.0.peg.98.
- CoA + Octadecanoyl-ACP (n-C18:0ACP) ⇌ acyl carrier protein + Stearoyl-CoA (n-C18:0CoA) in the cytosol. stearyl-ACP[acyl-carrier-protein] transferase (EC 2.3.1.180), encoded by 0000000.0.peg.98.
- CoA + Myristoyl-ACP (n-C14:0ACP) ⇌ acyl carrier protein + Tetradecanoyl-CoA (n-C14:0CoA) in the cytosol. tetradecanoyl-ACP[acyl-carrier-protein] transferase (EC 2.3.1.180), encoded by 0000000.0.peg.98.
- 1-tetradecanoyl-sn-glycerol 3-phosphate + Tetradecanoyl-CoA (n-C14:0CoA) → CoA + 1,2-ditetradecanoyl-sn-glycerol 3-phosphate in the cytosol. myristoyl-1-acylglycerol-3-phosphate O-acyltransferase (EC 2.3.1.51), encoded by 0000000.0.peg.221.
- CTP + H+ + 1,2-ditetradecanoyl-sn-glycerol 3-phosphate → CDP-1,2-ditetradecanoylglycerol + Diphosphate in the cytosol. CDP-diacylglycerol synthetase (n-C14:0) (EC 2.7.7.41), encoded by 0000000.0.peg.253.
- CDP-1,2-ditetradecanoylglycerol + L-serine → CMP + H+ + phosphatidylserine (ditetradecanoyl, n-C14:0) in the cytosol. Phosphatidylserine syntase (n-C14:0) (EC 2.7.8.8), encoded by 0000000.0.peg.436.
- H+ + phosphatidylserine (ditetradecanoyl, n-C14:0) → CO2 + phosphatidylethanolamine (ditetradecanoyl, n-C14:0) in the cytosol. Phosphatidylserine decarboxylase (n-C14:0) (EC 4.1.1.65), encoded by 0000000.0.peg.437.
- 1-octadecanoyl-sn-glycerol 3-phosphate + Stearoyl-CoA (n-C18:0CoA) → CoA + 1,2-dioctadecanoyl-sn-glycerol 3-phosphate in the cytosol. stearoyl-1-acylglycerol-3-phosphate O-acyltransferase (EC 2.3.1.51), encoded by 0000000.0.peg.221.
- CTP + H+ + 1,2-dioctadecanoyl-sn-glycerol 3-phosphate → CDP-1,2-dioctadecanoylglycerol + Diphosphate in the cytosol. CDP-diacylglycerol synthetase (n-C18:0) (EC 2.7.7.41), encoded by 0000000.0.peg.253.
- CDP-1,2-dioctadecanoylglycerol + L-serine → CMP + H+ + phosphatidylserine (dioctadecanoyl, n-C18:0) in the cytosol. Phosphatidylserine syntase (n-C18:0) (EC 2.7.8.8), encoded by 0000000.0.peg.436.
- H+ + phosphatidylserine (dioctadecanoyl, n-C18:0) → CO2 + phosphatidylethanolamine (dioctadecanoyl, n-C18:0) in the cytosol. Phosphatidylserine decarboxylase (n-C18:0) (EC 4.1.1.65), encoded by 0000000.0.peg.437.
- 1-hexadecanoyl-sn-glycerol 3-phosphate + Palmitoyl-CoA (n-C16:0CoA) → CoA + 1,2-dihexadecanoyl-sn-glycerol 3-phosphate in the cytosol. palmitoyl-1-acylglycerol-3-phosphate O-acyltransferase (EC 2.3.1.51), encoded by 0000000.0.peg.221.
- CTP + H+ + 1,2-dihexadecanoyl-sn-glycerol 3-phosphate → CDP-1,2-dihexadecanoylglycerol + Diphosphate in the cytosol. CDP-diacylglycerol synthetase (n-C16:0) (EC 2.7.7.41), encoded by 0000000.0.peg.253.
- CDP-1,2-dihexadecanoylglycerol + L-serine → CMP + H+ + phosphatidylserine (dihexadecanoyl, n-C16:0) in the cytosol. Phosphatidylserine syntase (n-C16:0) (EC 2.7.8.8), encoded by 0000000.0.peg.436.
- H+ + phosphatidylserine (dihexadecanoyl, n-C16:0) → CO2 + phosphatidylethanolamine (dihexadecanoyl, n-C16:0) in the cytosol. Phosphatidylserine decarboxylase (n-C16:0) (EC 4.1.1.65), encoded by 0000000.0.peg.437.
- 1-isotetradecanoyl-sn-glycerol 3-phosphate (12-methyl-tridecanoyl, iso-C14) + fa1coa,Iso-C14:0 CoA Isotetradecanoyl-CoA → CoA + H+ + 1,2-diisotetradecanoyl-sn-glycerol 3-phosphate (12-methyl-tridecanoyl, iso-C14) in the cytosol. isotetradecanoyl-1-acylglycerol-3-phosphate O-acyltransferase (EC 2.3.1.51), encoded by 0000000.0.peg.221.
- CTP + H+ + 1,2-diisotetradecanoyl-sn-glycerol 3-phosphate (12-methyl-tridecanoyl, iso-C14) → CDP-1,2-diisotetradecanoylglycerol (12-methyl-tridecanoyl, iso-C14) + Diphosphate in the cytosol. isotetradecanoyl-phosphatidate cytidylyltransferase (EC 2.7.7.41), encoded by 0000000.0.peg.253.
- CDP-1,2-diisotetradecanoylglycerol (12-methyl-tridecanoyl, iso-C14) + L-serine → CMP + H+ + Phosphatidylserine (12-methyl-tridecanoyl, iso-C14) in the cytosol. isotetradecanoyl-CDPdiacylglycerol-serine O-phosphatidyltransferase (EC 2.7.8.8), encoded by 0000000.0.peg.436.
- H+ + Phosphatidylserine (12-methyl-tridecanoyl, iso-C14) → CO2 + Phosphatidylethanolamine (12-methyl-tridecanoyl, iso-C14) in the cytosol. isotetradecanoyl-phosphatidylserine decarboxylase (EC 4.1.1.65), encoded by 0000000.0.peg.437.
- Glycerol 3-phosphate + H+ + fa1coa,Iso-C14:0 CoA Isotetradecanoyl-CoA → 1-isotetradecanoyl-sn-glycerol 3-phosphate (12-methyl-tridecanoyl, iso-C14) + CoA in the cytosol. isotetradecanoyl-glycerol-3-phosphate O-acyltransferase (EC 2.3.1.15), encoded by 0000000.0.peg.224 and 0000000.0.peg.95.
- 1-isopentadecanoyl-sn-glycerol 3-phosphate (13-methyl-tetradecanoyl, iso-C15) + fa3coa,Iso-C15:0 CoA Isopentadecanoyl-CoA → CoA + H+ + 1,2-diisopentadecanoyl-sn-glycerol 3-phosphate (13-methyl-tetradecanoyl, iso-C15) in the cytosol. isopentadecanoyl-1-acylglycerol-3-phosphate O-acyltransferase (EC 2.3.1.51), encoded by 0000000.0.peg.221.
- CTP + H+ + 1,2-diisopentadecanoyl-sn-glycerol 3-phosphate (13-methyl-tetradecanoyl, iso-C15) → CDP-1,2-diisopentadecanoylglycerol (13-methyl-tetradecanoyl, iso-C15) + Diphosphate in the cytosol. isopentadecanoyl-phosphatidate cytidylyltransferase (EC 2.7.7.41), encoded by 0000000.0.peg.253.
- CDP-1,2-diisopentadecanoylglycerol (13-methyl-tetradecanoyl, iso-C15) + L-serine → CMP + H+ + Phosphatidylserine (13-methyl-tetradecanoyl, iso-C15) in the cytosol. isopentadecanoyl-CDPdiacylglycerol-serine O-phosphatidyltransferase (EC 2.7.8.8), encoded by 0000000.0.peg.436.
- H+ + Phosphatidylserine (13-methyl-tetradecanoyl, iso-C15) → CO2 + Phosphatidylethanolamine (13-methyl-tetradecanoyl, iso-C15) in the cytosol. isopentadecanoyl-phosphatidylserine decarboxylase (EC 4.1.1.65), encoded by 0000000.0.peg.437.
- Glycerol 3-phosphate + H+ + fa3coa,Iso-C15:0 CoA Isopentadecanoyl-CoA → 1-isopentadecanoyl-sn-glycerol 3-phosphate (13-methyl-tetradecanoyl, iso-C15) + CoA in the cytosol. isopentadecanoyl-glycerol-3-phosphate O-acyltransferase (EC 2.3.1.15), encoded by 0000000.0.peg.224 and 0000000.0.peg.95.
- 1-isoheptadecanoyl-sn-glycerol 3-phosphate (15-methyl-hexadecanoyl, iso-C17) + fa11coa, Iso-C17:0 CoA Isoheptadecanoyl-CoA → CoA + 1,2-diisoheptadecanoyl-sn-glycerol 3-phosphate (15-methyl-hexadecanoyl, iso-C17) in the cytosol. isoheptadecanoyl-1-acylglycerol-3-phosphate O-acyltransferase (EC 2.3.1.51), encoded by 0000000.0.peg.221.
- CTP + H+ + 1,2-diisoheptadecanoyl-sn-glycerol 3-phosphate (15-methyl-hexadecanoyl, iso-C17) → CDP-1,2-diisoheptadecanoylglycerol (15-methyl-hexadecanoyl, iso-C17) + Diphosphate in the cytosol. isoheptadecanoyl-phosphatidate cytidylyltransferase (EC 2.7.7.41), encoded by 0000000.0.peg.253.
- CDP-1,2-diisoheptadecanoylglycerol (15-methyl-hexadecanoyl, iso-C17) + L-serine → CMP + H+ + Phosphatidylserine (15-methyl-hexadecanoyl, iso-C17) in the cytosol. isoheptadecanoyl-CDPdiacylglycerol-serine O-phosphatidyltransferase (EC 2.7.8.8), encoded by 0000000.0.peg.436.
- H+ + Phosphatidylserine (15-methyl-hexadecanoyl, iso-C17) → CO2 + Phosphatidylethanolamine (15-methyl-hexadecanoyl, iso-C17) in the cytosol. isoheptadecanoyl-phosphatidylserine decarboxylase (EC 4.1.1.65), encoded by 0000000.0.peg.437.
- Glycerol 3-phosphate + fa11coa, Iso-C17:0 CoA Isoheptadecanoyl-CoA → 1-isoheptadecanoyl-sn-glycerol 3-phosphate (15-methyl-hexadecanoyl, iso-C17) + CoA in the cytosol. isoheptadecanoyl-glycerol-3-phosphate O-acyltransferase (EC 2.3.1.15), encoded by 0000000.0.peg.224 and 0000000.0.peg.95.
- 1-isohexadecanoyl-sn-glycerol 3-phosphate (14-methyl-pentadecanoyl, iso-C16) + fa6coa,Iso-C16:0 CoA Isohexadecanoyl-CoA → CoA + H+ + 1,2-diisohexadecanoyl-sn-glycerol 3-phosphate (14-methyl-pentadecanoyl, iso-C16) in the cytosol. isohexadecanoyl-1-acylglycerol-3-phosphate O-acyltransferase (EC 2.3.1.51), encoded by 0000000.0.peg.221.
- CTP + H+ + 1,2-diisohexadecanoyl-sn-glycerol 3-phosphate (14-methyl-pentadecanoyl, iso-C16) → CDP-1,2-diisohexadecanoylglycerol (14-methyl-pentadecanoyl, iso-C16) + Diphosphate in the cytosol. isohexadecanoyl-phosphatidate cytidylyltransferase (EC 2.7.7.41), encoded by 0000000.0.peg.253.
- CDP-1,2-diisohexadecanoylglycerol (14-methyl-pentadecanoyl, iso-C16) + L-serine → CMP + H+ + Phosphatidylserine (14-methyl-pentadecanoyl, iso-C16) in the cytosol. isohexadecanoyl-CDPdiacylglycerol-serine O-phosphatidyltransferase (EC 2.7.8.8), encoded by 0000000.0.peg.436.
- H+ + Phosphatidylserine (14-methyl-pentadecanoyl, iso-C16) → CO2 + Phosphatidylethanolamine (14-methyl-pentadecanoyl, iso-C16) in the cytosol. isohexadecanoyl-phosphatidylserine decarboxylase (EC 4.1.1.65), encoded by 0000000.0.peg.437.
- Glycerol 3-phosphate + H+ + fa6coa,Iso-C16:0 CoA Isohexadecanoyl-CoA → 1-isohexadecanoyl-sn-glycerol 3-phosphate (14-methyl-pentadecanoyl, iso-C16) + CoA in the cytosol. isohexadecanoyl-glycerol-3-phosphate O-acyltransferase (EC 2.3.1.15), encoded by 0000000.0.peg.224 and 0000000.0.peg.95.
- 1-anteisopentadecanoyl-sn-glycerol 3-phosphate (12-methyl-tetradecanoyl, anteiso-C15) + fa4coa,Anteiso-C15:0 CoA Anteisopentadecanoyl-CoA → CoA + H+ + 1,2-dianteisopentadecanoyl-sn-glycerol 3-phosphate (12-methyl-tetradecanoyl, anteiso-C15) in the cytosol. anteisopentadecanoyl-1-acylglycerol-3-phosphate O-acyltransferase (EC 2.3.1.51), encoded by 0000000.0.peg.221.
- CTP + H+ + 1,2-dianteisopentadecanoyl-sn-glycerol 3-phosphate (12-methyl-tetradecanoyl, anteiso-C15) → CDP-1,2-dianteisopentadecanoylglycerol (12-methyl-tetradecanoyl, anteiso-C15) + Diphosphate in the cytosol. anteisopentadecanoyl-phosphatidate cytidylyltransferase (EC 2.7.7.41), encoded by 0000000.0.peg.253.
- CDP-1,2-dianteisopentadecanoylglycerol (12-methyl-tetradecanoyl, anteiso-C15) + L-serine → CMP + H+ + Phosphatidylserine (12-methyl-tetradecanoyl, anteiso-C15) in the cytosol. anteisopentadecanoyl-CDPdiacylglycerol-serine O-phosphatidyltransferase (EC 2.7.8.8), encoded by 0000000.0.peg.436.
- H+ + Phosphatidylserine (12-methyl-tetradecanoyl, anteiso-C15) → CO2 + Phosphatidylethanolamine (12-methyl-tetradecanoyl, anteiso-C15) in the cytosol. anteisopentadecanoyl-phosphatidylserine decarboxylase (EC 4.1.1.65), encoded by 0000000.0.peg.437.
- fa4coa,Anteiso-C15:0 CoA Anteisopentadecanoyl-CoA + Glycerol 3-phosphate + H+ → 1-anteisopentadecanoyl-sn-glycerol 3-phosphate (12-methyl-tetradecanoyl, anteiso-C15) + CoA in the cytosol. anteisopentadecanoyl-glycerol-3-phosphate O-acyltransferase (EC 2.3.1.15), encoded by 0000000.0.peg.224 and 0000000.0.peg.95.
- 1-anteisoheptadecanoyl-sn-glycerol 3-phosphate (14-methyl-hexadecanoyl, anteiso-C17) + fa12coa,Anteiso-C17:0 CoA Anteisoheptadecanoyl-CoA → CoA + 1,2-dianteisoheptadecanoyl-sn-glycerol 3-phosphate (14-methyl-hexadecanoyl, anteiso-C17) in the cytosol. anteisoheptadecanoyl-1-acylglycerol-3-phosphate O-acyltransferase (EC 2.3.1.51), encoded by 0000000.0.peg.221.
- CTP + H+ + 1,2-dianteisoheptadecanoyl-sn-glycerol 3-phosphate (14-methyl-hexadecanoyl, anteiso-C17) → CDP-1,2-dianteisoheptadecanoylglycerol (14-methyl-hexadecanoyl, anteiso-C17) + Diphosphate in the cytosol. anteisoheptadecanoyl-phosphatidate cytidylyltransferase (EC 2.7.7.41), encoded by 0000000.0.peg.253.
- CDP-1,2-dianteisoheptadecanoylglycerol (14-methyl-hexadecanoyl, anteiso-C17) + L-serine → CMP + H+ + Phosphatidylserine (14-methyl-hexadecanoyl, anteiso-C17) in the cytosol. anteisoheptadecanoyl-CDPdiacylglycerol-serine O-phosphatidyltransferase (EC 2.7.8.8), encoded by 0000000.0.peg.436.
- H+ + Phosphatidylserine (14-methyl-hexadecanoyl, anteiso-C17) → CO2 + Phosphatidylethanolamine (14-methyl-hexadecanoyl, anteiso-C17) in the cytosol. anteisoheptadecanoyl-phosphatidylserine decarboxylase (EC 4.1.1.65), encoded by 0000000.0.peg.437.
- fa12coa,Anteiso-C17:0 CoA Anteisoheptadecanoyl-CoA + Glycerol 3-phosphate → 1-anteisoheptadecanoyl-sn-glycerol 3-phosphate (14-methyl-hexadecanoyl, anteiso-C17) + CoA in the cytosol. anteisoheptadecanoyl-glycerol-3-phosphate O-acyltransferase (EC 2.3.1.15), encoded by 0000000.0.peg.224 and 0000000.0.peg.95.
- Dodecanoyl-ACP (n-C12:0ACP) + Glycerol 3-phosphate → 1-acyl-sn-glycerol 3-phosphate(2-) + acyl carrier protein in the cytosol. glycerol-3-phosphate acyltransferase (C12:0) (EC 2.3.1.15), encoded by 0000000.0.peg.224 and 0000000.0.peg.95.
- 1-acyl-sn-glycerol 3-phosphate(2-) + Dodecanoyl-ACP (n-C12:0ACP) → acyl carrier protein + 1,2-didodecanoyl-sn-glycerol 3-phosphate in the cytosol. 1-tetradecanoyl-sn-glycerol 3-phosphate O-acyltransferase (n-C12:0) (EC 2.3.1.51), encoded by 0000000.0.peg.221.
- CTP + H+ + 1,2-didodecanoyl-sn-glycerol 3-phosphate → CDP-1,2-didodecanoylglycerol + Diphosphate in the cytosol. CDP-diacylglycerol synthetase (n-C12:0) (EC 2.7.7.41), encoded by 0000000.0.peg.253.
- CDP-1,2-didodecanoylglycerol + L-serine → CMP + H+ + phosphatidylserine (didodecanoyl, n-C12:0) in the cytosol. Phosphatidylserine syntase (n-C12:0) (EC 2.7.8.8), encoded by 0000000.0.peg.436.
- H+ + phosphatidylserine (didodecanoyl, n-C12:0) → CO2 + phosphatidylethanolamine (didodecanoyl, n-C12:0) in the cytosol. Phosphatidylserine decarboxylase (n-C12:0) (EC 4.1.1.65), encoded by 0000000.0.peg.437.
- Glycerol 3-phosphate + Myristoyl-ACP (n-C14:0ACP) → 1-tetradecanoyl-sn-glycerol 3-phosphate + acyl carrier protein in the cytosol. glycerol-3-phosphate acyltransferase (C14:0) (EC 2.3.1.15), encoded by 0000000.0.peg.224 and 0000000.0.peg.95.
- 1-tetradecanoyl-sn-glycerol 3-phosphate + Myristoyl-ACP (n-C14:0ACP) → acyl carrier protein + 1,2-ditetradecanoyl-sn-glycerol 3-phosphate in the cytosol. 1-tetradecanoyl-sn-glycerol 3-phosphate O-acyltransferase (n-C14:0) (EC 2.3.1.51), encoded by 0000000.0.peg.221.
- Glycerol 3-phosphate + cis-tetradec-7-enoyl-[acyl-carrier protein] (n-C14:1) → 1-tetradec-7-enoyl-sn-glycerol 3-phosphate + acyl carrier protein in the cytosol. glycerol-3-phosphate acyltransferase (C14:1) (EC 2.3.1.15), encoded by 0000000.0.peg.224 and 0000000.0.peg.95.
- 1-tetradec-7-enoyl-sn-glycerol 3-phosphate + cis-tetradec-7-enoyl-[acyl-carrier protein] (n-C14:1) → acyl carrier protein + 1,2-ditetradec-7-enoyl-sn-glycerol 3-phosphate in the cytosol. 1-tetradec-7-enoyl-sn-glycerol 3-phosphate O-acyltransferase (n-C14:1) (EC 2.3.1.51), encoded by 0000000.0.peg.221.
- CTP + H+ + 1,2-ditetradec-7-enoyl-sn-glycerol 3-phosphate → CDP-1,2-ditetradec-7-enoylglycerol + Diphosphate in the cytosol. CDP-diacylglycerol synthetase (n-C14:1) (EC 2.7.7.41), encoded by 0000000.0.peg.253.
- CDP-1,2-ditetradec-7-enoylglycerol + L-serine → CMP + H+ + phosphatidylserine (ditetradec-7-enoyl, n-C14:1) in the cytosol. Phosphatidylserine syntase (n-C14:1) (EC 2.7.8.8), encoded by 0000000.0.peg.436.
- H+ + phosphatidylserine (ditetradec-7-enoyl, n-C14:1) → CO2 + phosphatidylethanolamine (ditetradec-7-enoyl, n-C14:1) in the cytosol. Phosphatidylserine decarboxylase (n-C14:1) (EC 4.1.1.65), encoded by 0000000.0.peg.437.
- Glycerol 3-phosphate + Palmitoyl-ACP (n-C16:0ACP) → 1-hexadecanoyl-sn-glycerol 3-phosphate + acyl carrier protein in the cytosol. glycerol-3-phosphate acyltransferase (C16:0) (EC 2.3.1.15), encoded by 0000000.0.peg.224 and 0000000.0.peg.95.
- 1-hexadecanoyl-sn-glycerol 3-phosphate + Palmitoyl-ACP (n-C16:0ACP) → acyl carrier protein + 1,2-dihexadecanoyl-sn-glycerol 3-phosphate in the cytosol. 1-hexadecanoyl-sn-glycerol 3-phosphate O-acyltransferase (n-C16:0) (EC 2.3.1.51), encoded by 0000000.0.peg.221.
- Glycerol 3-phosphate + cis-hexadec-9-enoyl-[acyl-carrier protein] (n-C16:1) → 1-hexadec-9-enoyl-sn-glycerol 3-phosphate + acyl carrier protein in the cytosol. glycerol-3-phosphate acyltransferase (C16:1) (EC 2.3.1.15), encoded by 0000000.0.peg.224 and 0000000.0.peg.95.
- 1-hexadec-9-enoyl-sn-glycerol 3-phosphate + cis-hexadec-9-enoyl-[acyl-carrier protein] (n-C16:1) → acyl carrier protein + 1,2-dihexadec-9-enoyl-sn-glycerol 3-phosphate in the cytosol. 1-hexadec-7-enoyl-sn-glycerol 3-phosphate O-acyltransferase (n-C16:1) (EC 2.3.1.51), encoded by 0000000.0.peg.221.
- CTP + H+ + 1,2-dihexadec-9-enoyl-sn-glycerol 3-phosphate → CDP-1,2-dihexadec-9-enoylglycerol + Diphosphate in the cytosol. CDP-diacylglycerol synthetase (n-C16:1) (EC 2.7.7.41), encoded by 0000000.0.peg.253.
- CDP-1,2-dihexadec-9-enoylglycerol + L-serine → CMP + H+ + phosphatidylserine (dihexadec-9-enoyl, n-C16:1) in the cytosol. Phosphatidylserine syntase (n-C16:1) (EC 2.7.8.8), encoded by 0000000.0.peg.436.
- H+ + phosphatidylserine (dihexadec-9-enoyl, n-C16:1) → CO2 + phosphatidylethanolamine (dihexadec-9enoyl, n-C16:1) in the cytosol. Phosphatidylserine decarboxylase (n-C16:1) (EC 4.1.1.65), encoded by 0000000.0.peg.437.
- Glycerol 3-phosphate + Octadecanoyl-ACP (n-C18:0ACP) → 1-octadecanoyl-sn-glycerol 3-phosphate + acyl carrier protein in the cytosol. glycerol-3-phosphate acyltransferase (C18:0) (EC 2.3.1.15), encoded by 0000000.0.peg.224 and 0000000.0.peg.95.
- 1-octadecanoyl-sn-glycerol 3-phosphate + Octadecanoyl-ACP (n-C18:0ACP) → acyl carrier protein + 1,2-dioctadecanoyl-sn-glycerol 3-phosphate in the cytosol. 1-octadecanoyl-sn-glycerol 3-phosphate O-acyltransferase (n-C18:0) (EC 2.3.1.51), encoded by 0000000.0.peg.221.
- Glycerol 3-phosphate + cis-octadec-11-enoyl-[acyl-carrier protein] (n-C18:1) → 1-octadec-11-enoyl-sn-glycerol 3-phosphate + acyl carrier protein in the cytosol. glycerol-3-phosphate acyltransferase (C18:1) (EC 2.3.1.15), encoded by 0000000.0.peg.224 and 0000000.0.peg.95.
- 1-octadec-11-enoyl-sn-glycerol 3-phosphate + cis-octadec-11-enoyl-[acyl-carrier protein] (n-C18:1) → acyl carrier protein + 1,2-dioctadec-11-enoyl-sn-glycerol 3-phosphate in the cytosol. 1-octadec-7-enoyl-sn-glycerol 3-phosphate O-acyltransferase (n-C18:1) (EC 2.3.1.51), encoded by 0000000.0.peg.221.
- CTP + H+ + 1,2-dioctadec-11-enoyl-sn-glycerol 3-phosphate → CDP-1,2-dioctadec-11-enoylglycerol + Diphosphate in the cytosol. CDP-diacylglycerol synthetase (n-C18:1) (EC 2.7.7.41), encoded by 0000000.0.peg.253.
- CDP-1,2-dioctadec-11-enoylglycerol + L-serine → CMP + H+ + phosphatidylserine (dioctadec-11-enoyl, n-C18:1) in the cytosol. Phosphatidylserine syntase (n-C18:1) (EC 2.7.8.8), encoded by 0000000.0.peg.436.
- H+ + phosphatidylserine (dioctadec-11-enoyl, n-C18:1) → CO2 + phosphatidylethanolamine (dioctadec-11-enoyl, n-C18:1) in the cytosol. Phosphatidylserine decarboxylase (n-C18:1) (EC 4.1.1.65), encoded by 0000000.0.peg.437.
- Glycerol 3-phosphate + NAD+ ⇌ Dihydroxyacetone phosphate + H+ + NADH in the cytosol. glycerol-3-phosphate dehydrogenase (NAD) (EC 1.1.1.94), encoded by 0000000.0.peg.225.

Genes: 0000000.0.peg.98, 0000000.0.peg.221, 0000000.0.peg.253, 0000000.0.peg.224, 0000000.0.peg.95, 0000000.0.peg.225, 0000000.0.peg.437, 0000000.0.peg.436